One subsystem of 887712.6 (emmamglass/PATHGENN), a genome-scale metabolic model of Chlamydia trachomatis L2c: 9 reactions and 5 genes.
The model file names no subsystems; reactions are grouped by the subsystem or pathway that their identifiers have in BiGG, VMH, KEGG or MetaCyc, so a group may be only a fragment of its pathway.
Gene identifiers with a prefix, such as ctrd:SOTOND1_00652, appear to be sequence matches in KEGG and can belong to other species.

- Dihydroneopterin ⇌ 6-hydroxymethyl dihydropterin + Glycolaldehyde in the cytosol. Dihydroneopterin Aldolase (EC 4.1.2.25), encoded by ctrd:SOTOND1_00652.
- ATP + 6-hydroxymethyl dihydropterin ⇌ 2-Amino-4-hydroxy-6-hydroxymethyl-7-8-dihydropteridinediphosphate + AMP + 2 H+ in the cytosol. 2-amino-4-hydroxy-6-hydroxymethyldihydropteridine diphosphokinase (EC 2.7.6.3), encoded by ctrp:L11322_00644.
- ABEE + 2-Amino-4-hydroxy-6-hydroxymethyl-7-8-dihydropteridinediphosphate → Dihydropteroate + PPi in the cytosol. (2-amino-4-hydroxy-7,8-dihydropteridin-6-yl)methyl-diphosphate:4-aminobenzoate 2-amino-4-hydroxydihydropteridine-6-methenyltransferase (EC 2.5.1.15), encoded by ctrp:L11322_00644.
- ABEE + 6-hydroxymethyl dihydropterin ⇌ H2O + Dihydropteroate in the cytosol. 2-Amino-4-hydroxy-6-hydroxymethyl-7,8-dihydropteridine:4- (EC 2.5.1.15), encoded by ctrp:L11322_00644.
- ATP + L-Glutamate + Dihydropteroate → Dihydrofolate + ADP + Phosphate + H+ in the cytosol. 7,8-dihydrofolate synthetase (EC 6.3.2.12, 6.3.2.17), encoded by ctrp:L11322_00642.
- H2O + GTP → Formamidopyrimidine nucleoside triphosphate + H+ in the cytosol. Gtp 8,9-Hydrolase (EC 3.5.4.16), encoded by wsu:WS2117 or fpd:CTM68_01020.
- H2O + Formamidopyrimidine nucleoside triphosphate ⇌ Formate + 2,5-Diaminopyrimidine nucleoside triphosphate + H+ in the cytosol. Formamidopyrimidine Nucleoside Triphosphate Amidohydrolase (EC 3.5.4.16), encoded by wsu:WS2117 or fpd:CTM68_01020.
- 2,5-Diaminopyrimidine nucleoside triphosphate ⇌ 2,5-Diamino-6-(5'-triphosphoryl-3',4'-trihydroxy-2'-oxopentyl)- amino-4-oxopyrimidine in the cytosol. 2,5-Diaminopyrimidine Nucleoside Triphosphate Mutase (EC 3.5.4.16), encoded by wsu:WS2117 or fpd:CTM68_01020.
- 2,5-Diamino-6-(5'-triphosphoryl-3',4'-trihydroxy-2'-oxopentyl)- amino-4-oxopyrimidine → 7,8-Dihydroneopterin 3'-triphosphate + H2O in the cytosol. 2-Amino-4-Hydroxy-6-(Erythro-1,2,3-Trihydroxypropyl) Dihydropteridine Triphosphate Hydrolase (EC 3.5.4.16), encoded by wsu:WS2117 or fpd:CTM68_01020.

Genes: ctrd:SOTOND1_00652, ctrp:L11322_00644, wsu:WS2117, fpd:CTM68_01020, ctrp:L11322_00642

Subsystem: Folate biosynthesis